Propanoate metabolism in an organism or community that the file does not name
Subsystem of Pseudomonas_E_iridis_S13_bc10_testmultiplegenomes (TheMEMOLab/SalmonMicrobialGenomeAtlas_SMGA), a genome-scale metabolic model of an organism or community that the file does not name. It holds 7 reactions and 14 genes.

- Acetoacetate + ATP + CoA -> Acetoacetyl-CoA + AMP + Diphosphate in the cytosol. Acetoacetyl Coenzyme A:Acetate Coa-Transferase (EC 6.2.1.16), encoded by ((Pseudomonas_E_iridis_S13_bc10__testmultiplegenomes.RAST.CDS.281 or Pseudomonas_E_iridis_S13_bc10__testmultiplegenomes.RAST.CDS.139 or Pseudomonas_E_iridis_S13_bc10__testmultiplegenomes.RAST.CDS.1036 or Pseudomonas_E_iridis_S13_bc10__testmultiplegenomes.RAST.CDS.1607 or Pseudomonas_E_iridis_S13_bc10__testmultiplegenomes.RAST.CDS.138) and Pseudomonas_E_iridis_S13_bc10__testmultiplegenomes.RAST.CDS.832) or Pseudomonas_E_iridis_S13_bc10__testmultiplegenomes.RAST.CDS.1277.
- H+ + NADPH + acryloyl-CoA(4-) <-> NADP+ + Propanoyl-CoA in the cytosol. Acylyl-CoA reductase, encoded by Pseudomonas_E_iridis_S13_bc10__testmultiplegenomes.RAST.CDS.1420.
- H2O + Oxaloacetate + Propanoyl-CoA -> 2-methylcitrate(3-) + CoA + H+ in the cytosol. 2-Methylcitrate Synthase (EC 2.3.3.5), encoded by Pseudomonas_E_iridis_S13_bc10__testmultiplegenomes.RAST.CDS.2666 or Pseudomonas_E_iridis_S13_bc10__testmultiplegenomes.RAST.CDS.2667.
- 2-methylcitrate(3-) -> (Z)-but-2-ene-1,2,3-tricarboxylate + H2O in the cytosol. 2-methylcitrate dehydratase (EC 4.2.1.79), encoded by Pseudomonas_E_iridis_S13_bc10__testmultiplegenomes.RAST.CDS.2662.
- (Z)-but-2-ene-1,2,3-tricarboxylate + H2O <-> (2S,3R)-3-hydroxybutane-1,2,3-tricarboxylate in the cytosol. 2-Methylisocitrate Dehydratase (EC 4.2.1.99), encoded by Pseudomonas_E_iridis_S13_bc10__testmultiplegenomes.RAST.CDS.1005.
- (2S,3R)-3-hydroxybutane-1,2,3-tricarboxylate <-> Pyruvate + Succinate in the cytosol. methylisocitrate lyase (EC 4.1.3.30), encoded by Pseudomonas_E_iridis_S13_bc10__testmultiplegenomes.RAST.CDS.2668.
- phosphate + Propanoyl-CoA -> CoA + Propanoyl phosphate in the cytosol. Phosphate acetyltransferase (EC 2.3.1.222, 2.3.1.8), encoded by Pseudomonas_E_iridis_S13_bc10__testmultiplegenomes.RAST.CDS.3574.